NAD Metabolism in an organism or community that the file does not name
Subsystem of Cup4G11_base (Unsaif/metabolic_modelling_advancements), a genome-scale metabolic model of an organism or community that the file does not name. It holds 4 reactions and 3 genes.
The model file names no subsystems; reactions are grouped by the subsystem or pathway that their identifiers have in BiGG, VMH, KEGG or MetaCyc, so a group may be only a fragment of its pathway.

- ATP + Deamino-NAD+ + L-Glutamine + H2O → AMP + L-Glutamate + H+ + NAD+ + Diphosphate in the cytosol. Nicotinate-mononucleotide adenylyltransferase (EC 6.3.5.1), encoded by WP_043358478.1.
- H2O + NMN → Phosphate + N Ribosylnicotinamide C11H15N2O5 in the cytosol. Nicotinamide ribonucleotide phosphohydrolase (EC 3.1.3.5), encoded by WP_043350483.1 or WP_043356541.1.
- H+ + Nicotinate + Alpha-D-Ribose 1-phosphate → Phosphate + Nicotinate D-ribonucleoside in the cytosol. Nucleotide phosphatase (EC 2.4.2.1), no gene assigned.
- ATP + Nicotinate D-ribonucleoside → ADP + H+ + Nicotinate D-ribonucleotide in the cytosol. Nicotinate D-ribonucleotide synthase (ATP) (EC 2.7.1.173), encoded by WP_043350483.1 or WP_043356541.1.

Genes: WP_043358478.1, WP_043350483.1, WP_043356541.1